One subsystem of 521006.8 (emmamglass/Bacterial_Pathogens_GENRE_Database), a genome-scale metabolic model of Neisseria gonorrhoeae NCCP11945: 9 reactions and 11 genes.
The model file names no subsystems; reactions are grouped by the subsystem or pathway that their identifiers have in BiGG, VMH, KEGG or MetaCyc, so a group may be only a fragment of its pathway.
The model names genes by KEGG entries, such as ngo:NGO1238. These are probably homologs, not this organism's own genes.

1. Phosphoribosyladenosine Triphosphate:Pyrophosphate Phosphoribosyltransferase, EC 2.4.2.17
   ATP + PRPP → PPi + H+ + Phosphoribosyl-ATP  (cytosol)
   Genes: ngo:NGO1238 or ngk:NGK_0557

2. Phosphoribosyl-Atp Pyrophosphatase, EC 3.6.1.31
   Phosphoribosyl-ATP + H2O → PPi + 2 H+ + Phosphoribosyl-AMP  (cytosol)
   Genes: ngo:NGO0185 or vff:VITFI_CDS0187

3. 1-(5-phospho-D-ribosyl)-AMP 1,6-hydrolase, EC 3.5.4.19
   Phosphoribosyl-AMP + H2O ⇌ phosphoribosylformiminoaicar-phosphate  (cytosol)
   Genes: ngo:NGO0210 or vff:VITFI_CDS0187

4. 1-(5-Phosphoribosyl)-5-[(5-Phosphoribosylamino)Methylideneamino]Imidazole-4-Carboxamide Ketol-Isomerase, EC 5.3.1.16
   phosphoribosylformiminoaicar-phosphate ⇌ phosphoribulosylformimino-AICAR-phosphate  (cytosol)
   Genes: ngk:NGK_0345

5. GLUTAMIDOTRANS-RXN, EC 2.4.2.-, 4.1.3.-, 4.3.2.10
   phosphoribulosylformimino-AICAR-phosphate + L-Glutamine → D-erythro-imidazol-glycerol-phosphate + L-Glutamate + H+ + AICAR  (cytosol)
   Genes: ngo:NGO0211 or rsy:RSUY_05230

6. 5-Amino-2-oxopentanoate:2-oxoglutarate aminotransferase, EC 2.6.1.9
   L-Glutamate + imidazole acetol-phosphate ⇌ L-histidinol-phosphate + 2-Oxoglutarate  (cytosol)
   Genes: ngo:NGO1241

7. D-erythro-1-(Imidazol-4-yl)glycerol 3-phosphate hydro-lyase, EC 4.2.1.19
   D-erythro-imidazol-glycerol-phosphate → imidazole acetol-phosphate + H2O  (cytosol)
   Genes: ngk:NGK_0265

8. Histidinol dehydrogenase, EC 1.1.1.23
   L-Histidinol + NAD ⇌ NADH + H+ + L-Histidinal  (cytosol)
   Genes: ngo:NGO1240

9. Histidinal dehydrogenase, EC 1.1.1.23
   L-Histidinal + H2O + NAD ⇌ L-Histidine + NADH + 2 H+  (cytosol)
   Genes: ngo:NGO1240

Subsystem: Histidine metabolism